Nicotinate and nicotinamide metabolism in an organism or community that the file does not name
Subsystem of model_Enovogranatense_root (Grupo-de-Diseno-de-Productos-y-Procesos/GEMs-E.-novogranatense), a genome-scale metabolic model of an organism or community that the file does not name. It holds 20 reactions and 43 genes.
The model file names no subsystems; reactions are grouped by the subsystem or pathway that their identifiers have in BiGG, VMH, KEGG or MetaCyc, so a group may be only a fragment of its pathway.

1. NAD+ phosphohydrolase (rxn00076_c0), EC 3.6.1.9, 3.6.1.22
   H2O + NAD <=> AMP + 2 H+ + Nicotinamide ribonucleotide  (cytosol)
   Genes: KAJ8751082.1 or KAJ8766930.1 or KAJ8770195.1
   Rhea 11803, 11801; KEGG R00103; MetaNetX MNXR101861

2. ATP:nicotinamide-nucleotide adenylyltransferase (rxn00105_c0), EC 2.7.7.1, 2.7.7.18
   ATP + Nicotinamide ribonucleotide <=> NAD + PPi  (cytosol)
   Genes: KAJ8754484.1 or KAJ8754841.1 or KAJ8759969.1 or KAJ8899999.1
   Rhea 21361, 21363; KEGG R00137; MetaNetX MNXR95841

3. Nicotinamide D-ribonucleotide phosphoribohydrolase (rxn00940_c0), EC 3.2.2.14, 3.2.2.6
   H2O + Nicotinamide ribonucleotide <=> H+ + ribose-5-phosphate + Nicotinamide  (cytosol)
   Rhea 23141, 23143; KEGG R01270; MetaNetX MNXR106898

4. Nicotinamide amidohydrolase (rxn00938_c0), EC 3.5.1.19, 3.5.1.4
   H2O + Nicotinamide <=> NH3 + Niacin  (cytosol)
   Genes: KAJ8767133.1 or KAJ8767582.1 or KAJ8771985.1 or KAJ8765032.1 or KAJ8755633.1 or KAJ8751918.1
   Rhea 14548, 14546; KEGG R01268; MetaNetX MNXR101977

5. S-Adenosyl-L-methionine:nicotinate N-methyltransferase (rxn01262_c0), EC 2.1.1.7
   S-Adenosyl-L-methionine + Niacin <=> S-Adenosyl-homocysteine + Gynesine  (cytosol)
   Genes: KAJ8752064.1 or KAJ8755131.1 or KAJ8760767.1 or KAJ8763938.1 or KAJ8765169.1 or KAJ8768382.1 or KAJ8771265.1 or KAJ8774530.1
   Rhea 20244, 20242; KEGG R01721; MetaNetX MNXR140123, MNXR107142

6. Nicotinate D-ribonucleotide:pyrophosphate phosphoribosyltransferase (rxn01265_c0), EC 2.4.2.11
   PPi + Nicotinate ribonucleotide <=> PRPP + Niacin  (cytosol)
   Rhea 13396, 36166; KEGG R01724; MetaNetX MNXR101909, MNXR101910

7. Nicotinate-nucleotide:pyrophosphate phosphoribosyltransferase (rxn02402_c0), EC 2.4.2.19
   CO2 + PPi + Nicotinate ribonucleotide <=> H+ + PRPP + Quinolinate  (cytosol)
   Genes: KAJ8769232.1
   Rhea 12736, 12735; KEGG R03348; MetaNetX MNXR101980

8. quinolinate synthase (rxn02988_c0), EC 2.5.1.72
   2 H2O + Phosphate + Quinolinate <=> Glycerone-phosphate + Iminoaspartate  (cytosol)
   Genes: KAJ8747373.1 or KAJ8748033.1 or KAJ8752077.1 or KAJ8758926.1 or KAJ8772278.1
   Rhea 25889, 25891; KEGG R04292; MetaNetX MNXR103400

9. L-aspartate oxidase (rxn00338_c0), EC 1.4.3.16
   O2 + L-Aspartate <=> H2O2 + H+ + Iminoaspartate  (cytosol)
   Genes: KAJ8774947.1 or KAJ8775074.1 or KAJ8775102.1 or KAJ8775232.1 or KAJ8775233.1
   Rhea 25877, 25879; KEGG R00481; MetaNetX MNXR96094

10. Nicotinamide ribonucleotide phosphohydrolase (rxn01670_c0), EC 3.1.3.5
   H2O + Nicotinamide ribonucleotide <=> Phosphate + N-Ribosylnicotinamide  (cytosol)
   Genes: KAJ8756069.1 or KAJ8768335.1 or KAJ8774189.1 or KAJ8900080.1
   Rhea 30816, 30818; KEGG R02323; MetaNetX MNXR101970

11. NAD+ phosphohydrolase (rxn00076_d0), EC 3.6.1.9, 3.6.1.22
   H2O + NAD <=> AMP + 2 H+ + Nicotinamide ribonucleotide  (d0)
   Genes: KAJ8751082.1 or KAJ8766930.1 or KAJ8770195.1
   Rhea 11803, 11801; KEGG R00103; MetaNetX MNXR101861

12. ATP:NAD+ 2'-phosphotransferase (rxn00077_c0), EC 2.7.1.23
   ATP + NAD <=> NADP + ADP + H+  (cytosol)
   Genes: KAJ8751220.1 or KAJ8762955.1 or KAJ8767860.1
   Rhea 18630, 18632; KEGG R00104; MetaNetX MNXR101882

13. ATP:NAD+ 2'-phosphotransferase (rxn00077_d0), EC 2.7.1.23
   ATP + NAD <=> NADP + ADP + H+  (d0)
   Genes: KAJ8751220.1 or KAJ8762955.1 or KAJ8767860.1
   Rhea 18630, 18632; KEGG R00104; MetaNetX MNXR101882

14. NADPH:NAD+ oxidoreductase (B-specific) (rxn00083_c0), EC 1.6.1.3, 1.6.1.1, 1.6.1.2
   NAD + NADPH <=> NADH + NADP  (cytosol)
   Rhea 11693; KEGG R00112; MetaNetX MNXR101898

15. NADP phosphatase (rxn00088_c0), EC 3.1.3.2, 3.1.3.-
   H2O + NADP => NAD + Phosphate  (cytosol)
   Genes: KAJ8751457.1 or KAJ8751575.1 or KAJ8771925.1
   Rhea 28051, 28053; KEGG R00118; MetaNetX MNXR101798

16. L-aspartate oxidase (rxn00338_d0), EC 1.4.3.16
   O2 + L-Aspartate <=> H2O2 + H+ + Iminoaspartate  (d0)
   Genes: KAJ8774947.1 or KAJ8775074.1 or KAJ8775102.1 or KAJ8775232.1 or KAJ8775233.1
   Rhea 25877, 25879; KEGG R00481; MetaNetX MNXR96094

17. quinolinate synthase (rxn02988_d0), EC 2.5.1.72
   2 H2O + Phosphate + Quinolinate <=> Glycerone-phosphate + Iminoaspartate  (d0)
   Genes: KAJ8747373.1 or KAJ8748033.1 or KAJ8752077.1 or KAJ8758926.1 or KAJ8772278.1
   Rhea 25889, 25891; KEGG R04292; MetaNetX MNXR103400

18. ATP:nicotinamide-nucleotide adenylyltransferase (rxn02155_c0), EC 2.7.7.1, 2.7.7.18
   ATP + Nicotinate ribonucleotide <=> PPi + Deamido-NAD  (cytosol)
   Genes: KAJ8754484.1 or KAJ8754841.1 or KAJ8759969.1 or KAJ8899999.1
   Rhea 22863, 22861; KEGG R03005; MetaNetX MNXR101978

19. Deamino-NAD+:ammonia ligase (AMP-forming) (rxn00138_c0), EC 6.3.5.1, 6.3.1.5
   ATP + NH3 + Deamido-NAD <=> NAD + PPi + AMP + 2 H+  (cytosol)
   Genes: KAJ8764939.1
   Rhea 21189, 21191; KEGG R00189; MetaNetX MNXR101897

20. Nicotinate-nucleotide:pyrophosphate phosphoribosyltransferase (rxn02402_d0), EC 2.4.2.19
   CO2 + PPi + Nicotinate ribonucleotide <=> H+ + PRPP + Quinolinate  (d0)
   Genes: KAJ8769232.1
   Rhea 12736, 12735; KEGG R03348; MetaNetX MNXR101980